L-leucine degradation IV (Stickland reaction) in an organism or community that the file does not name
Subsystem of filtered-Reactions.tbl (DriesClose/Validation-PaRMMoSaHN), a genome-scale metabolic model of an organism or community that the file does not name. It holds 3 reactions and 1 gene.

reaction | equation | compartment | EC | gene rule | PMID
L-Leucine:2-oxoglutarate aminotransferase | 2-Oxoglutarate + L-Leucine <=> L-Glutamate + 4MOP | cytosol | 2.6.1.42 | EABAIN_06920 | -
L-Valine:2-oxoglutarate aminotransferase | 2-Oxoglutarate + L-Valine <=> L-Glutamate + 3-Methyl-2-oxobutanoate | cytosol | 2.6.1.42 | EABAIN_06920 | -
L-Isoleucine:2-oxoglutarate aminotransferase | 2-Oxoglutarate + L-Isoleucine <=> L-Glutamate + 3MOP | cytosol | 2.6.1.42 | EABAIN_06920 | -